# Cardiolipin Biosynthesis CL(10:0/16:1(11Z)/20:1(11Z)/24:1(9Z)) (PW005436)

Organism: Saccharomyces cerevisiae S288C
Source: YMDB

## Reactions of these enzymes among the pathway's metabolites
1. PA(10:0/16:1(11Z)) + Hydrogen Ion + Cytidine triphosphate => Pyrophosphate + CDP-DG(10:0/16:1(11Z)); enzyme: Phosphatidate cytidylyltransferase (CDS1), Phosphatidate cytidylyltransferase, mitochondrial (TAM41)
2. CDP-DG(10:0/16:1(11Z)) + Glycerol 3-phosphate => PGP(16:0/16:0) + Hydrogen Ion + Cytidine monophosphate; enzyme: CDP-diacylglycerol--glycerol-3-phosphate 3-phosphatidyltransferase (PGS1)
3. PGP(16:0/16:0) + water => phosphate + PG(16:0/16:0); enzyme: Phosphatidylglycerophosphatase GEP4, mitochondrial (GEP4)
4. PG(16:0/16:0) + CDP-DG(20:1(11Z)/24:1(9Z)) => Cytidine monophosphate + Hydrogen Ion + CL(10:0/16:1(11Z)/20:1(11Z)/24:1(9Z)); enzyme: Cardiolipin synthase (CRD1)
5. CL(10:0/16:1(11Z)/20:1(11Z)/24:1(9Z)) => 1-MLCL(0:0/16:0/16:0/16:0); enzyme: Cld1p (N1P9W4)
6. 2-MLCL(16:0/16:0/16:0/0:0) => CL(10:0/16:1(11Z)/20:1(11Z)/24:1(9Z)); enzyme: Taz1p (N1NWI7)

## Proteins
Probable 1-acyl-sn-glycerol-3-phosphate acyltransferase (SLC1, YDL052C, P33333); Glycerol-3-phosphate O-acyltransferase 1 (GPT1, YBL011W, P32784); Glycerol-3-phosphate O-acyltransferase 2 (GPT2, YKR067W, P36148); Lysophospholipid acyltransferase (ALE1, YOR175C, Q08548); CDP-diacylglycerol--glycerol-3-phosphate 3-phosphatidyltransferase (PGS1, YCL004W, P25578); Phosphatidate cytidylyltransferase (CDS1, YBR029C, P38221); Cardiolipin synthase (CRD1, YDL142C, Q07560); Lipase 5 (TGL5, YOR081C, Q12043); Lipase 4 (TGL4, YKR089C, P36165); Phosphatidylglycerophosphatase GEP4, mitochondrial (GEP4, YHR100C, P38812); Taz1p (N1NWI7); Cld1p (N1P9W4); Mitochondrial distribution and morphology protein 35 (MDM35, YKL053C-A, O60200); Mitochondrial distribution and morphology protein 10 (MDM10, YAL010C, P18409); Maintenance of mitochondrial morphology protein 1 (MMM1, YLL006W, P41800); Mitochondrial distribution and morphology protein 34 (MDM34, YGL219C, P53083); Phosphatidate cytidylyltransferase, mitochondrial (TAM41, YGR046W, P53230); Protein UPS1, mitochondrial (UPS1, YLR193C, Q05776); Lysophosphatidic acid:oleoyl-CoA acyltransferase 1 (LOA1, YPR139C, Q06508); Mitochondrial distribution and morphology protein 12 (MDM12, YOL009C, Q92328)

## Metabolites
Coenzyme A; Glycerol 3-phosphate; Pyrophosphate; LPA(16:0/0:0); Cytidine triphosphate; Palmityl-CoA; Dihydroxyacetone phosphate; Cytidine monophosphate; NADPH; NADP; hexadec-2-enoyl-CoA; palmitoyl-CoA; hydron; water; phosphate; PA(16:0/16:1(9Z)); CL(10:0/16:1(11Z)/20:1(11Z)/24:1(9Z)); 1-MLCL(0:0/16:0/16:0/16:0); 2-MLCL(16:0/16:0/16:0/0:0); CDP-DG(10:0/16:1(11Z)); CDP-DG(20:1(11Z)/24:1(9Z)); PA(10:0/16:1(11Z)); PGP(16:0/16:0); PG(16:0/16:0); Glycerone phosphate